Fatty acid elongation in Corynebacterium glutamicum (strain ATCC 13032 / K051)
Subsystem of Path2Models BMID000000142410, a genome-scale metabolic model of Corynebacterium glutamicum (strain ATCC 13032 / K051). It holds 2 reactions and 4 genes.
The model assigns no subsystems; reactions are grouped by the KEGG pathway of their KEGG reaction, so a group may be only a fragment of its pathway. Arrows are two-way because the pipeline did not curate directions.

- CoA + 3-oxohexanoyl-CoA <=> acetyl-CoA(4-) + butanoyl-CoA in the intracellular. butanoyl-CoA:acetyl-CoA C-butanoyltransferase (EC 2.3.1.155, 2.3.1.16, 2.3.1.9), encoded by WA5_2309.
- H2O + palmitoyl-CoA <=> H(+) + palmitate + CoA in the intracellular. Palmitoyl-CoA hydrolase (EC 3.1.2.2, 3.1.2.22), encoded by WA5_1600 or WA5_0388 or WA5_2216.

Genes: WA5_2309, WA5_1600, WA5_0388, WA5_2216